Purine synthesis in Staphylococcus aureus subsp aureus 21189
Subsystem of AGORA2 Staphylococcus aureus subsp aureus 21189, a genome-scale metabolic model of Staphylococcus aureus subsp aureus 21189, version 2.01. It holds 11 reactions and 11 genes.

1. adenylsuccinate lyase (ADSL1r), EC 4.3.2.2
   N6-(1,2-Dicarboxyethyl)-AMP <-> AMP + Fumarate  (cytosol)
   Genes: SA21189_RS10200

2. adenylosuccinate lyase (ADSL2r), EC 4.3.2.2
   (S)-2-[5-Amino-1-(5-phospho-D-ribosyl)imidazole-4-carboxamido]succinate <-> 5-Amino-1-(5-Phospho-D-ribosyl)imidazole-4-carboxamide + Fumarate  (cytosol)
   Genes: SA21189_RS10200

3. Phosphoribosylaminoimidazolecarboxamide Formyltransferase (AICART), EC 2.1.2.3
   10-Formyltetrahydrofolate + 5-Amino-1-(5-Phospho-D-ribosyl)imidazole-4-carboxamide <-> 5-Formamido-1-(5-phospho-D-ribosyl)imidazole-4-carboxamide + 5,6,7,8-Tetrahydrofolate  (cytosol)
   Genes: 904725.3.705_12.peg

4. IMP Cyclohydrolase (IMPC), EC 2.1.2.3, 3.5.4.10
   Water + IMP <-> 5-Formamido-1-(5-phospho-D-ribosyl)imidazole-4-carboxamide  (cytosol)
   Genes: 904725.3.705_12.peg

5. Glutamine Phosphoribosyldiphosphate Amidotransferase (GLUPRT), EC 2.4.2.14
   L-glutamine + Water + 5-Phospho-alpha-D-ribose 1-diphosphate -> L-glutamate + Diphosphate + 5-Phospho-beta-D-ribosylamine  (cytosol)
   Genes: 904725.3.708.peg

6. phosphoribosylglycinamide synthetase (PRAGS), EC 6.3.4.13
   ATP + Glycine + 5-Phospho-beta-D-ribosylamine -> ADP + N1-(5-Phospho-D-ribosyl)glycinamide + proton + hydrogenphosphate  (cytosol)
   Genes: 904725.3.704.peg

7. phosphoribosylglycinamide formyltransferase, irreversible (GARFTi), EC 2.1.2.2
   10-Formyltetrahydrofolate + N1-(5-Phospho-D-ribosyl)glycinamide -> N2-Formyl-N1-(5-phospho-D-ribosyl)glycinamide + proton + 5,6,7,8-Tetrahydrofolate  (cytosol)
   Genes: 904725.3.706_3.peg

8. Phosphoribosylformylglycinamidine Synthase (PRFGS), EC 6.3.5.3
   ATP + N2-Formyl-N1-(5-phospho-D-ribosyl)glycinamide + L-glutamine + Water -> ADP + 2-(Formamido)-N1-(5-phospho-D-ribosyl)acetamidine + L-glutamate + proton + hydrogenphosphate  (cytosol)
   Genes: 904725.3.709_5.peg or 904725.3.710_6.peg or 904725.3.711_7.peg

9. phosphoribosylaminoimidazole synthase (PRAIS), EC 6.3.3.1
   ATP + 2-(Formamido)-N1-(5-phospho-D-ribosyl)acetamidine -> ADP + 5-amino-1-(5-phospho-D-ribosyl)imidazole + 2 proton + hydrogenphosphate  (cytosol)
   Genes: 904725.3.707_8.peg

10. Phosphoribosylaminoimidazole carboxylase (AIRC4), EC 4.1.1.21
   5-amino-1-(5-phospho-D-ribosyl)imidazole + ATP + Bicarbonate -> 5-amino-1-(5-phospho-D-ribosyl)imidazole-4-carboxylate + ADP + proton + hydrogenphosphate  (cytosol)
   Genes: 904725.3.713_9.peg

11. phosphoribosylaminoimidazolesuccinocarboxamide synthase (PRASCSi), EC 6.3.2.6
   5-amino-1-(5-phospho-D-ribosyl)imidazole-4-carboxylate + L-aspartate + ATP -> (S)-2-[5-Amino-1-(5-phospho-D-ribosyl)imidazole-4-carboxamido]succinate + ADP + proton + hydrogenphosphate  (cytosol)
   Genes: 904725.3.712_10.peg